Lactobacillus paracasei subsp. paracasei Lpp221 (Tjmoutinho/Lactobacillus): Inositol phosphate metabolism
Organism: Lacticaseibacillus paracasei subsp. paracasei Lpp221
6 reactions and 7 genes.
The model file names no subsystems; reactions are grouped by the subsystem or pathway that their identifiers have in BiGG, VMH, KEGG or MetaCyc, so a group may be only a fragment of its pathway.

- H2O + Inositol 1-phosphate -> Phosphate + L-Inositol in the cytosol. 1D-myo-Inositol 1-phosphate phosphohydrolase (EC 3.1.3.25), encoded by 1256209_._3_._peg_._2613.
- ATP + Inositol 1,3,4,6-tetrakisphosphate <-> ADP + Inositol 1,3,4,5,6-pentakisphosphate in the cytosol. ATP:1D-myo-inositol-1,3,4,6-tetrakisphosphate 5-phosphotransferase (EC 2.7.1.140), encoded by 1256209_._3_._peg_._1403 or 1256209_._3_._peg_._1597 or 1256209_._3_._peg_._1598.
- H2O + Inositol 4-phosphate -> Phosphate + L-Inositol in the cytosol. 1D-myo-Inositol 4-phosphate phosphohydrolase (EC 3.1.3.25), encoded by 1256209_._3_._peg_._2613.
- 2-Inosose -> H2O + DKDI in the cytosol. 2,4,6/3,5-Pentahydroxycyclohexanone hydro-lyase (EC 4.2.1.44), encoded by 1256209_._3_._peg_._1143.
- H2O + DKDI -> H+ + 5-Deoxy glucuronic acid in the cytosol. 3D-(3,5/4)-Trihydroxycyclohexane-1,2-dione acylhydrolase (decyclizing) (EC 3.7.1.-, 3.7.1.22), encoded by 1256209_._3_._peg_._1146.
- 5-Deoxy glucuronic acid <-> DKH in the cytosol. 5-Deoxy-glucuranate isomerase (EC 5.3.1.-), encoded by 1256209_._3_._peg_._1148.

Genes: 1256209_._3_._peg_._2613, 1256209_._3_._peg_._1403, 1256209_._3_._peg_._1597, 1256209_._3_._peg_._1598, 1256209_._3_._peg_._1148, 1256209_._3_._peg_._1143, 1256209_._3_._peg_._1146